A KEGG organism pathway
Organism: Thermococcus litoralis (Prokaryotes > Archaea > Methanobacteriota > Thermococcus)
Projected from a reference pathway through KEGG orthologs, so not all of it need apply to this organism.

Reactions:
  3'-Phosphoadenylyl sulfate => Sulfite. Thioredoxin + 3'-Phosphoadenylyl sulfate <=> Thioredoxin disulfide + Sulfite + Adenosine 3',5'-bisphosphate (R02021, EC 1.8.4.8). Catalysed by phosphoadenosine phosphosulfate reductase: OCC_07561.
  Links Hydrogen sulfide and Sulfur. Hydrogen sulfide + NAD+ <=> Sulfur + NADH + H+ (R10419, EC 1.8.1.18). Catalysed by CoA-dependent NAD(P)H sulfur oxidoreductase: OCC_09741.
  Links Hydrogen sulfide and Sulfur. Hydrogen sulfide + NADP+ <=> Sulfur + NADPH + H+ (R10438, EC 1.8.1.18). Catalysed by CoA-dependent NAD(P)H sulfur oxidoreductase: OCC_09741.

This pathway is Sulfur cycle - Thermococcus litoralis.
KEGG pathway tlt01320
Class: Pathway map

Sulfur is one of the six most common chemical elements CHNOPS that constitute living organisms. This map shows a biogeochemical cycle of sulfur compounds and how different microorganisms are responsible for chemical transformations under different environments including atmospheric, hydrospheric and lithospheric environments. Details of chemical reactions and responsible enzymes are shown in map00920 for Sulfur metabolism. Here chemical transformations are represented by KEGG modules, including sulfur reduction from elemental sulfur to hydrogen sulfide by sulfur-reducing bacteria and archaea, sulfide oxidation from hydrogen sulfide to elemental sulfur by sulfur-oxidizing phototrophs, sulfur oxidataion from thiosulfate to sulfate by sulfur-oxidizing chemotrophs, dissimilatory sulfate reduction by sulfate-reducing bacteria and archaea, and assimilatory sulfate reduction by both prokaryotes and eukaryotes excluding animals.

Modules complete in this genome:
  Sulfur reduction, sulfur => sulfide (M00986)
